One subsystem of 1747.94 (emmamglass/PATHGENN), a genome-scale metabolic model of Cutibacterium acnes: 9 reactions and 12 genes.
The model file names no subsystems; reactions are grouped by the subsystem or pathway that their identifiers have in BiGG, VMH, KEGG or MetaCyc, so a group may be only a fragment of its pathway.
Gene identifiers with a prefix, such as kol:Kole_0987, appear to be sequence matches in KEGG and can belong to other species.

- (+)-chiro-inositol + NAD <-> (2R,3R,4S,5S,6R)-2,3,4,5,6-pentahydroxycyclohexanone + NADH + H+ in the cytosol. D-Chiro-Inositol:Nad+ Oxidoreductase (EC 1.1.1.18, 1.1.1.369), encoded by kol:Kole_0987 or msm:MSMEG_4650 or pac:PPA0469 or ppc:HMPREF9154_0128.
- 5-Deoxy glucuronic acid + H+ -> DKDI + H2O in the cytosol. 3D-(3,5/4)-Trihydroxycyclohexane-1,2-Dione Acylhydrolase (Decyclizing) (EC 3.7.1.-, 3.7.1.22), encoded by pad:TIIST44_07040.
- 5-Dehydro-2-deoxy-D-gluconate + ATP <-> DKHP + ADP + H+ in the cytosol. ATP:5-dehydro-2-deoxy-D-gluconate 6-phosphotransferase (EC 2.7.1.92), encoded by pac:PPA0456.
- scyllo-Inositol + NAD <-> NADH + H+ + 2-Inosose in the cytosol. Scyllo-Inositol:Nad+ Oxidoreductase (EC 1.1.1.-, 1.1.1.370), encoded by mhd:Marky_0949.
- 2-Inosose -> DKDI + H2O in the cytosol. 2,4,6/3,5-Pentahydroxycyclohexanone hydro-lyase (EC 4.2.1.44), encoded by rla:Rhola_00000960 or pad:TIIST44_07095.
- NADP + scyllo-Inositol <-> NADPH + H+ + 2-Inosose in the cytosol. scyllo-inositol:NADP+ oxidoreductase (EC 1.1.1.-, 1.1.1.371), encoded by marb:CJ263_00335.
- 5-Deoxy glucuronic acid <-> DKH in the cytosol. 5-Deoxy-Glucuranate Isomerase (EC 5.3.1.-), encoded by pad:TIIST44_07035.
- Inositol 1-phosphate + H2O -> Phosphate + L-Inositol in the cytosol. 1D-myo-Inositol 1-phosphate phosphohydrolase (EC 3.1.3.25), encoded by rru:Rru_A1687.
- Inositol 4-phosphate + H2O -> Phosphate + L-Inositol in the cytosol. 1D-myo-Inositol 4-phosphate phosphohydrolase (EC 3.1.3.25), encoded by rru:Rru_A1687.

Genes: kol:Kole_0987, msm:MSMEG_4650, pac:PPA0469, ppc:HMPREF9154_0128, pad:TIIST44_07040, rla:Rhola_00000960, pad:TIIST44_07095, pac:PPA0456, mhd:Marky_0949, pad:TIIST44_07035, marb:CJ263_00335, rru:Rru_A1687

Subsystem: Inositol phosphate metabolism